FNEB7-bin-4 (celawson87/reverseEcology): beta-Alanine metabolism
Organism: an organism or community that the file does not name
7 reactions and 17 genes.
The model file names no subsystems; reactions are grouped by the subsystem or pathway that their identifiers have in BiGG, VMH, KEGG or MetaCyc, so a group may be only a fragment of its pathway.

- NAD + CoA + 3-Oxopropanoate ⇌ NADH + CO2 + Acetyl-CoA in the cytosol. 3 Oxopropanoate NAD oxidoreductase decarboxylating CoA acetylating (EC 1.2.1.18, 1.2.1.27), encoded by FNEB7-bin-4_CDS_3909.
- L-Alanine + 3-Oxopropanoate ⇌ Pyruvate + beta-Alanine in the cytosol. L-Alanine:3-oxopropanoate aminotransferase (EC 2.6.1.18), encoded by FNEB7-bin-4_CDS_4694.
- NADH + 2 H+ + beta-Alanine ⇌ H2O + NAD + 3-Aminopropanal in the cytosol. 3 aminopropanal NAD oxidoreductase (EC 1.2.1.-, 1.2.1.19, 1.2.1.3), encoded by FNEB7-bin-4_CDS_4648 or FNEB7-bin-4_CDS_4649 or FNEB7-bin-4_CDS_4917 or FNEB7-bin-4_CDS_4912 or FNEB7-bin-4_CDS_3978 or FNEB7-bin-4_CDS_4606 or FNEB7-bin-4_CDS_4905 or FNEB7-bin-4_CDS_4374.
- ATP + beta-Alanine + Pantoate → PPi + AMP + 2 H+ + PAN in the cytosol. Pantoate beta alanine ligase AMP forming (EC 6.3.2.1), encoded by FNEB7-bin-4_CDS_3087.
- 3-Hydroxypropanoyl-CoA ⇌ H2O + Acrylyl-CoA in the cytosol. 3-Hydroxypropionyl-CoA hydro-lyase (EC 4.2.1.116, 4.2.1.17), encoded by FNEB7-bin-4_CDS_4879 or FNEB7-bin-4_CDS_4483 or FNEB7-bin-4_CDS_5223.
- beta-Alanyl-CoA ⇌ NH3 + Acrylyl-CoA in the cytosol. beta alanyl CoA ammonia lyase acryloyl CoA forming (EC 4.3.1.6), encoded by FNEB7-bin-4_CDS_4070.
- L-Aspartate + H+ → CO2 + beta-Alanine in the cytosol. L aspartate 1 carboxy lyase beta alanine forming (EC 4.1.1.11, 4.1.1.15), encoded by FNEB7-bin-4_CDS_3980 or FNEB7-bin-4_CDS_4579.

Genes: FNEB7-bin-4_CDS_3909, FNEB7-bin-4_CDS_4694, FNEB7-bin-4_CDS_4879, FNEB7-bin-4_CDS_4483, FNEB7-bin-4_CDS_5223, FNEB7-bin-4_CDS_4070, FNEB7-bin-4_CDS_3980, FNEB7-bin-4_CDS_4579, FNEB7-bin-4_CDS_4648, FNEB7-bin-4_CDS_4649, FNEB7-bin-4_CDS_4917, FNEB7-bin-4_CDS_4912, FNEB7-bin-4_CDS_3978, FNEB7-bin-4_CDS_4606, FNEB7-bin-4_CDS_4905, FNEB7-bin-4_CDS_4374, FNEB7-bin-4_CDS_3087